One subsystem of AGORA2 Staphylococcus epidermidis 14 1 R1 SE, a genome-scale metabolic model of Staphylococcus epidermidis 14 1 R1 SE, version 2.01: 7 reactions and 13 genes.

reaction | equation | compartment | EC | gene rule | PMID
3, 4-Dihydroxyphenylethyleneglycol:NAD+ Oxidoreductase | 3,4-Dihydroxymandelaldehyde + H+ + NADH <=> 3,4-Dihydroxyphenylethyleneglycol + NAD+ | cytosol | 1.1.1.1 | WP_002458223.1 or WP_002474903.1 or HMPREF9956_RS11300 or WP_001829310.1 or HMPREF9956_RS06495 | -
2-oxo-hept-3-ene-1,7-dioate hydratase | 2-Oxohept-3-ene-1,7-dioate + H2O => 2,4-Dihydroxyhept-2-enedioate | cytosol | 4.2.1.- | HMPREF9956_RS03625 | -
prephenate dehydrogenase | NAD+ + Prephenate => 3-(4-hydroxyphenyl)pyruvate + CO2 + NADH | cytosol | 1.3.1.12 | 1000590.6.572_15.peg | -
4-Hydroxyphenylpyruvate:oxygen oxidoreductase (decarboxylating) | 2 3-(4-hydroxyphenyl)pyruvate + O2 => 2 4-hydroxyphenylacetate + 2 CO2 | cytosol | - | WP_002475784.1 | -
Tyrosine Transaminase | 2-Oxoglutarate + L-tyrosine <=> 3-(4-hydroxyphenyl)pyruvate + L-glutamate | cytosol | 2.6.1.1, 2.6.1.5, 2.6.1.57, 2.6.1.9 | 1000590.6.2269_17.peg | -
PrephenateNADP+ oxidoreductase(decarboxylating) | NADP+ + Prephenate => 3-(4-hydroxyphenyl)pyruvate + CO2 + NADPH | cytosol | 1.3.1.13 | HMPREF9956_RS02865 or WP_002457488.1 | -
ATP:[protein]-L-tyrosine O-phosphotransferase (receptor-type) | ATP + H+ + Protein tyrosine <=> Protein Tyrosine Phosphate + ADP | cytosol | - | WP_033862413.1 or WP_002476285.1 | -

Subsystem: Tyrosine metabolism